Fischerella-sp-NIES-3754 (paromita98/RECONSTRUCTION-OF-GENOME-SCALE-METABOLIC-MODEL): pyruvate fermentation to propanoate I
Organism: an organism or community that the file does not name
8 reactions and 3 genes.

reaction | equation | compartment | EC | gene rule | PMID
(S)-malate:NAD+ oxidoreductase | NAD + L-Malate <=> H+ + NADH + Oxaloacetate | cytosol | 1.1.1.37 | NZ_AP017305_1_1055208_1056068 | -
(S)-malate hydro-lyase (fumarate-forming) | L-Malate <=> H2O + Fumarate | cytosol | 4.2.1.2 | NZ_AP017305_1_2090462_2089098 | -
fumarate reductase | Fumarate + Menaquinol 8 => Succinate + Menaquinone 8 | cytosol | 1.3.5.1 | - | -
fumarate reductase complex (i.e. FRD, involved in anaerobic respiration, repressed in aerobic respiration) | Succinate + Ubiquinone-8 => Fumarate + Ubiquinol-8 | cytosol | 1.3.5.1 | NZ_AP017305_1_199129_200775 | -
fumarate reductase | Fumarate + 2-Demethylmenaquinol 8 => Succinate + 2-Demethylmenaquinone 8 | cytosol | 1.3.5.1 | - | -
Succinic dehydrogenase | Succinate + Ubiquinone-6 => Fumarate + Ubiquinol-6 | cytosol | 1.3.5.1 | NZ_AP017305_1_199129_200775 | -
succinate dehydrogenase (menaquinol 7:0 proton) | Fumarate [cytosol] + mql7 [extracellular space] <=> Succinate [cytosol] + Menaquinone 7 [extracellular space] | several | 1.3.5.1 | - | -
succinate dehydrogenase (methylmenaquinol 7: 0proton) | Fumarate [cytosol] + methymenaquinol 7 [extracellular space] => Succinate [cytosol] + methylmenaquinone 7 [extracellular space] | several | 1.3.5.1 | - | -

Genes: NZ_AP017305_1_1055208_1056068, NZ_AP017305_1_2090462_2089098, NZ_AP017305_1_199129_200775